Arginine and proline metabolism in an organism or community that the file does not name
Subsystem of H. lacustris strain nies (asaldivar93/haematococcus_lacustris), a genome-scale metabolic model of an organism or community that the file does not name. It holds 16 reactions and 14 genes.
The model file names no subsystems; reactions are grouped by the subsystem or pathway that their identifiers have in BiGG, VMH, KEGG or MetaCyc, so a group may be only a fragment of its pathway.

1. amino-acid N-acetyltransferase (ACGS), EC 2.3.1.1
   Acetyl-CoA + L-Glutamate → N-Acetyl-L-glutamate + CoA + H+  (cytoplasm)
   Genes: KAJ9518855.1

2. acetylglutamate kinase (ACGK), EC 2.7.2.8
   N-Acetyl-L-glutamate + ATP → N-Acetyl-L-glutamyl 5-phosphate + ADP  (cytoplasm)
   Genes: KAJ9506461.1
   Rhea 14629; MetaNetX MNXR95256

3. ornithine decarboxylase (ORNDC), EC 4.1.1.17
   H+ + L-Ornithine → CO2 + Putrescine  (cytoplasm)
   Genes: KAJ9510311.1

4. methylthioadenosine nucleosidase - adenosylhomocysteine nucleosidase (MTAN), EC 3.2.2.16, 3.2.2.9
   5-Methylthioadenosine + H2O → 5-Methylthio-D-ribose + Adenine  (cytoplasm)
   Genes: KAJ9525928.1
   Rhea 13617; MetaNetX MNXR101744

5. aminobutyraldehyde dehydrogenase (ABUTD), EC 1.2.1.-, 1.2.1.19, 1.2.1.3
   4-Aminobutanal + H2O + NAD+ → 4-Aminobutanoate + 2 H+ + NADH  (mitochondrion)
   Genes: KAJ9504778.1

6. pyrroline-5-carboxylate reductase, mitochondria (P5CRm), EC 1.5.1.2
   1-Pyrroline-5-carboxylate + 2 H+ + NADPH → NADP+ + L-Proline  (mitochondrion)
   Genes: KAJ9526107.1
   Rhea 14109; MetaNetX MNXR102302

7. argininosuccinate lyase (ARGSL), EC 4.3.2.1
   N(omega)-(L-Arginino)succinate → L-Arginine + Fumarate  (cytoplasm)
   Genes: KAJ9522528.1
   Rhea 24020; MetaNetX MNXR138059

8. L-Arginine,NADPH:oxygen oxidoreductase (N-(omega)-hydroxyarginine-forming) (NOS1), EC 1.14.13.39
   L-Arginine + H+ + NADPH + O2 → H2O + NADP+ + N-(omega)-Hydroxyarginine  (cytoplasm)
   Genes: KAJ9508894.1
   MetaNetX MNXR102006

9. N-(omega)-Hydroxyarginine,NADPH:oxygen oxidoreductase (nitric-oxide-forming) (NOS2), EC 1.14.13.39
   2 N-(omega)-Hydroxyarginine + H+ + NADPH + 2 O2 → 2 L-Citrulline + 2 H2O + NADP+ + 2 Nitric oxide  (cytoplasm)
   Genes: KAJ9508894.1
   MetaNetX MNXR102007

10. arginine deiminase (ARGDI), EC 3.5.3.6
   L-Arginine + H+ + H2O → L-Citrulline + Ammonium  (cytoplasm)
   Genes: KAJ9511643.1
   Rhea 19597; MetaNetX MNXR95941

11. nitric-oxide synthase (NOS), EC 1.14.13.39
   2 L-Arginine + 3 H+ + 3 NADPH + 4 O2 → 2 L-Citrulline + 4 H2O + 3 NADP+ + 2 Nitric oxide  (cytoplasm)
   Genes: KAJ9508894.1
   MetaNetX MNXR102005

12. acetylornithine transaminase (ACOTA), EC 2.6.1.11
   N-Acetyl-L-glutamate 5-semialdehyde + L-Glutamate ⇌ N2-Acetyl-L-ornithine + 2-Oxoglutarate  (cytoplasm)
   Genes: KAJ9507179.1
   Rhea 18049; MetaNetX MNXR95388

13. L 1 pyrroline 3 hydroxy 5 carboxylate dehydrogenase (PHCD), EC 1.2.1.88, 1.5.1, 1.5.1.12
   2 H2O + NAD+ + 1-pyrroline-5-carboxylate → H+ + NADH + L-erythro-4-Hydroxyglutamate  (cytoplasm)
   Genes: KAJ9517976.1

14. arginine decarboxylase (ARGDC), EC 4.1.1.19
   L-Glutamate + H+ → 4-Aminobutanoate + CO2  (cytoplasm)
   Genes: KAJ9519564.1

15. acetamidase (AMID)
   acetamide + H2O → Acetate + H+ + Ammonium  (cytoplasm)
   Genes: KAJ9529975.1
   Rhea 34375; MetaNetX MNXR95812

16. arginine decarboxylase, mitochondrial (ARGDCm), EC 4.1.1.19
   L-Arginine + H+ → Agmatine + CO2  (mitochondrion)
   Genes: KAJ9515022.1